Glutathione metabolism in Salmonella enterica subsp enterica serovar Agona str 15 H 03
Subsystem of AGORA2 Salmonella enterica subsp enterica serovar Agona str 15 H 03, a genome-scale metabolic model of Salmonella enterica subsp enterica serovar Agona str 15 H 03, version 2.01. It holds 13 reactions and 24 genes.

1. Alanyl Aminopeptidase (Cys-Gly) (AMPTASECG), EC 3.4.11.1, 3.4.11.2, 3.4.11.23, 3.4.13.-, 3.4.13.18
   L-cysteinylglycine + H2O -> L-cysteine + Glycine  (cytosol)
   Genes: (WP_001018214.1 or SA15_RS26195) or SA15_RS27075 or SA15_RS18065 or SA15_RS16790 or SA15_RS23035 or (SA15_RS13290 or WP_000133541.1) or (SA15_RS23035 or SA15_RS23495)

2. Gamma-Glutamylcysteine Synthetase (GLUCYS), EC 6.3.2.2
   ATP + L-cysteine + L-glutamate -> ADP + gamma-L-Glutamyl-L-cysteine + H+ + phosphate  (cytosol)
   Genes: WP_001196911.1 or SA15_RS11250 or WP_000611821.1

3. Glutathione Synthetase (GTHS), EC 6.3.2.3
   ATP + gamma-L-Glutamyl-L-cysteine + Glycine -> ADP + Reduced glutathione + H+ + phosphate  (cytosol)
   Genes: SA15_RS07745 or WP_000593248.1

4. Glutathione: 15-HPETE oxidoreductase (GOR)
   15(S)-HPETE(1-) + 2 Reduced glutathione <-> Oxidized glutathione + H2O + (15S)-15-Hydroxy-5,8,11-cis-13-trans-eicosatetraenoate  (cytosol)
   Genes: SA15_RS08795 or WP_001181566.1

5. glutathione disulfide reductase (GTHRD), EC 1.8.1.7
   2 Reduced glutathione + NADP+ <-> Oxidized glutathione + H+ + NADPH  (cytosol)
   Genes: SA15_RS12265

6. Glutathione Peroxidase (GTHP), EC 1.11.1.9
   2 Reduced glutathione + Hydrogen peroxide -> Oxidized glutathione + 2 H2O  (cytosol)
   Genes: (SA15_RS08795 or WP_001181566.1) or (WP_001181566.1 or SA15_RS08795)

7. Glutathione:poly(4-glutamyl-cysteinyl)glycine 4-glutamylcysteinyltransferase (PGCGGCT)
   (gamma-Glutamylcysteine)n-glycine + Reduced glutathione <-> [Glu(-Cys)]n+1-Gly + Glycine  (cytosol)
   Genes: WP_000805111.1

8. (5-L-Glutamyl)-L-Amino-Acid 5-Glutamyltransferase (Cyclizing) (r0568), EC 2.3.2.4
   gamma-L-Glutamyl-L-cysteine -> 5-oxoprolinate + L-cysteine  (cytosol)
   Genes: WP_001219167.1

9. 5-Oxoproline Amidohydrolase (ATP-Hydrolysing) (Ir) (OPAHir), EC 3.5.2.9
   5-oxoprolinate + ATP + 2 H2O -> ADP + L-glutamate + H+ + phosphate  (cytosol)
   Genes: WP_000105550.1 or SA15_RS07665

10. (5-Glutamyl)-peptide:amino-acid 5-glutamyltransferase (5GLUP5T1), EC 2.3.2.2
   L-3-Cyanoalanine + L-glutamate + H+ <-> gamma-Glutamyl-beta-cyanoalanine + H2O  (cytosol)
   Genes: SA15_RS12050

11. (5-Glutamyl)-peptide:amino-acid 5-glutamyltransferase (5GLUP5T2), EC 2.3.2.2
   L-3-Cyanoalanine + L-glutamate + 2 H+ -> gamma-Glutamyl-3-aminopropiononitrile + CO2 + H2O  (cytosol)
   Genes: SA15_RS12050

12. Gamma-glutamyltransferase (GGTA), EC 2.3.2.2
   L-cysteinylglycine + L-glutamate -> Reduced glutathione + H2O  (cytosol)
   Genes: SA15_RS12050

13. trypanothione:hydroperoxide oxidoreductase (TPTHOR)
   N1,N8-Bis(glutathionyl)spermidine + Hydroperoxide <-> H2O + ROH + Trypanothione disulfide  (cytosol)
   Genes: WP_001068686.1 or WP_000152297.1

Genes: SA15_RS12050, WP_001018214.1, SA15_RS26195, SA15_RS27075, SA15_RS18065, SA15_RS16790, SA15_RS23035, SA15_RS13290, WP_000133541.1, SA15_RS23495, WP_001196911.1, SA15_RS11250, WP_000611821.1, SA15_RS08795, WP_001181566.1, SA15_RS12265, SA15_RS07745, WP_000593248.1, WP_000105550.1, SA15_RS07665, WP_000805111.1, WP_001068686.1, WP_000152297.1, WP_001219167.1